Fatty acid elongation in Rhodospirillum centenum (strain ATCC 51521 / SW)
Subsystem of Path2Models BMID000000141563, a genome-scale metabolic model of Rhodospirillum centenum (strain ATCC 51521 / SW). It holds 25 reactions and 30 genes.
The model assigns no subsystems; reactions are grouped by the KEGG pathway of their KEGG reaction, so a group may be only a fragment of its pathway. Arrows are two-way because the pipeline did not curate directions.

1. butanoyl-CoA:acetyl-CoA C-butanoyltransferase (MNXR343_i), EC 2.3.1.155, 2.3.1.16, 2.3.1.9
   CoA + 3-oxohexanoyl-CoA ⇌ acetyl-CoA(4-) + butanoyl-CoA  (intracellular)
   Genes: RC1_0397 or RC1_1744 or RC1_3948 or RC1_1948

2. Hexanoyl-CoA:acetyl-CoA C-acyltransferase (MNXR344_i), EC 2.3.1.155, 2.3.1.16, 2.3.1.9
   CoA + 3-oxooctanoyl-CoA ⇌ acetyl-CoA(4-) + hexanoyl-CoA  (intracellular)
   Genes: RC1_1948

3. Octanoyl-CoA:acetyl-CoA C-acyltransferase (MNXR345_i), EC 2.3.1.155, 2.3.1.16, 2.3.1.9
   CoA + 3-oxodecanoyl-CoA ⇌ acetyl-CoA(4-) + octanoyl-CoA(4-)  (intracellular)
   Genes: RC1_1948

4. Decanoyl-CoA:acetyl-CoA C-acyltransferase (MNXR346_i), EC 2.3.1.155, 2.3.1.16, 2.3.1.9
   CoA + 3-oxolauroyl-CoA ⇌ acetyl-CoA(4-) + decanoyl-CoA  (intracellular)
   Genes: RC1_1948

5. Lauroyl-CoA:acetyl-CoA C-acyltransferase (MNXR347_i), EC 2.3.1.155, 2.3.1.16, 2.3.1.9
   CoA + 3-oxotetradecanoyl-CoA ⇌ acetyl-CoA(4-) + lauroyl-CoA(4-)  (intracellular)
   Genes: RC1_1948

6. myristoyl-CoA:acetylCoA C-myristoyltransferase (MNXR348_i), EC 2.3.1.155, 2.3.1.16, 2.3.1.9
   CoA + 3-oxopalmitoyl-CoA(4-) ⇌ acetyl-CoA(4-) + myristoyl-CoA(4-)  (intracellular)
   Genes: RC1_1948

7. trans-Tetradec-2-enoyl-CoA reductase (MNXR15513_i), EC 1.3.1.38, 1.3.1.8
   H(+) + NADPH + trans-tetradec-2-enoyl-CoA ⇌ myristoyl-CoA(4-) + NADP(+)  (intracellular)
   Genes: RC1_0378 or RC1_1018

8. hexadecanoyl-CoA:NADP+ trans-2-oxidoreductase (MNXR14765_i), EC 1.3.1.38, 1.3.1.8
   H(+) + (E)-hexadec-2-enoyl-CoA + NADPH ⇌ NADP(+) + palmitoyl-CoA  (intracellular)
   Genes: RC1_0378 or RC1_1018

9. trans-Dodec-2-enoyl-CoA reductase (MNXR15466_i), EC 1.3.1.38, 1.3.1.8
   H(+) + NADPH + trans-dodec-2-enoyl-CoA(4-) ⇌ lauroyl-CoA(4-) + NADP(+)  (intracellular)
   Genes: RC1_0378 or RC1_1018

10. trans-Dec-2-enoyl-CoA reductase (MNXR15771_i), EC 1.3.1.38, 1.3.1.8
   H(+) + trans-dec-2-enoyl-CoA + NADPH ⇌ decanoyl-CoA + NADP(+)  (intracellular)
   Genes: RC1_0378 or RC1_1018

11. trans-Oct-2-enoyl-CoA reductase (MNXR11079_i), EC 1.3.1.38, 1.3.1.8
   H(+) + NADPH + trans-oct-2-enoyl-CoA ⇌ octanoyl-CoA(4-) + NADP(+)  (intracellular)
   Genes: RC1_0378 or RC1_1018

12. trans-Hex-2-enoyl-CoA reductase (MNXR11078_i), EC 1.3.1.38, 1.3.1.8
   H(+) + NADPH + trans-hex-2-enoyl-CoA ⇌ NADP(+) + hexanoyl-CoA  (intracellular)
   Genes: RC1_0378 or RC1_1018 or RC1_2142

13. Palmitoyl-CoA hydrolase (MNXR1988_i), EC 3.1.2.2, 3.1.2.22
   H2O + palmitoyl-CoA ⇌ H(+) + palmitate + CoA  (intracellular)
   Genes: RC1_1370 or RC1_3088 or RC1_2696 or RC1_2964 or RC1_3535 or RC1_3673 or MetaCyc_GHCM_306_MONOMER or MetaCyc_GHCM_1351_MONOMER or MetaCyc_GHCM_3782_MONOMER

14. (S)-hydroxyhexanoyl-CoA:NAD+ oxidoreductase (MNXR2901_i), EC 1.1.1.211, 1.1.1.35
   H(+) + NADH(2-) + 3-oxohexanoyl-CoA ⇌ (S)-3-hydroxyhexanoyl-CoA + NAD(+)  (intracellular)
   Genes: RC1_0547 or RC1_1743 or RC1_1947

15. (S)-Hydroxyhexanoyl-CoA hydro-lyase (MNXR1866_i), EC 4.2.1.-, 4.2.1.17, 4.2.1.74
   H2O + trans-hex-2-enoyl-CoA ⇌ (S)-3-hydroxyhexanoyl-CoA  (intracellular)
   Genes: RC1_1348 or RC1_1463 or RC1_1743 or RC1_3054

16. (S)-hydroxyoctanoyl-CoA:NAD+ oxidoreductase (MNXR2902_i), EC 1.1.1.211, 1.1.1.35
   H(+) + NADH(2-) + 3-oxooctanoyl-CoA ⇌ (S)-3-hydroxyoctanoyl-CoA + NAD(+)  (intracellular)
   Genes: RC1_0547 or RC1_1743 or RC1_1947

17. (S)-Hydroxyoctanoyl-CoA hydro-lyase (MNXR1867_i), EC 4.2.1.17, 4.2.1.74
   H2O + trans-oct-2-enoyl-CoA ⇌ (S)-3-hydroxyoctanoyl-CoA  (intracellular)
   Genes: RC1_1348 or RC1_1463 or RC1_1743 or RC1_3054

18. (S)-hydroxydecanoyl-CoA:NAD+ oxidoreductase (MNXR2903_i), EC 1.1.1.211, 1.1.1.35
   H(+) + NADH(2-) + 3-oxodecanoyl-CoA ⇌ (S)-3-hydroxydecanoyl-CoA + NAD(+)  (intracellular)
   Genes: RC1_0547 or RC1_1743 or RC1_1947

19. (S)-Hydroxydecanoyl-CoA hydro-lyase (MNXR1868_i), EC 4.2.1.17, 4.2.1.74
   H2O + trans-dec-2-enoyl-CoA ⇌ (S)-3-hydroxydecanoyl-CoA  (intracellular)
   Genes: RC1_1348 or RC1_1463 or RC1_1743 or RC1_3054 or MetaCyc_GHCM_373_MONOMER or MetaCyc_GHCM_627_MONOMER or MetaCyc_GHCM_955_MONOMER or MetaCyc_GHCM_1298_MONOMER or MetaCyc_GHCM_1329_MONOMER or MetaCyc_GHCM_1444_MONOMER or MetaCyc_GHCM_3508_MONOMER or MetaCyc_GHCM_3531_MONOMER

20. (S)-3-hydroxydodecanoyl-CoA:NAD+ oxidoreductase (MNXR2904_i), EC 1.1.1.211, 1.1.1.35
   H(+) + NADH(2-) + 3-oxolauroyl-CoA ⇌ (S)-3-hydroxylauroyl-CoA + NAD(+)  (intracellular)
   Genes: RC1_0547 or RC1_1743 or RC1_1947

21. (S)-3-Hydroxydodecanoyl-CoA hydro-lyase (MNXR1869_i), EC 4.2.1.17, 4.2.1.74
   H2O + trans-dodec-2-enoyl-CoA(4-) ⇌ (S)-3-hydroxylauroyl-CoA  (intracellular)
   Genes: RC1_1348 or RC1_1463 or RC1_1743 or RC1_3054

22. (S)-3-Hydroxytetradecanoyl-CoA:NAD+ oxidoreductase (MNXR2905_i), EC 1.1.1.211, 1.1.1.35
   H(+) + NADH(2-) + 3-oxotetradecanoyl-CoA ⇌ (S)-3-hydroxytetradecanoyl-CoA + NAD(+)  (intracellular)
   Genes: RC1_0547 or RC1_1743 or RC1_1947

23. (S)-3-Hydroxytetradecanoyl-CoA hydro-lyase (MNXR1870_i), EC 4.2.1.17, 4.2.1.74
   H2O + trans-tetradec-2-enoyl-CoA ⇌ (S)-3-hydroxytetradecanoyl-CoA  (intracellular)
   Genes: RC1_1348 or RC1_1463 or RC1_1743 or RC1_3054

24. (S)-3-Hydroxyhexadecanoyl-CoA:NAD+ oxidoreductase (MNXR2906_i), EC 1.1.1.211, 1.1.1.35
   H(+) + NADH(2-) + 3-oxopalmitoyl-CoA(4-) ⇌ NAD(+) + (S)-3-hydroxypalmitoyl-CoA  (intracellular)
   Genes: RC1_0547 or RC1_1743 or RC1_1947

25. (S)-3-Hydroxyhexadecanoyl-CoA hydro-lyase (MNXR1871_i), EC 4.2.1.17, 4.2.1.74
   H2O + (E)-hexadec-2-enoyl-CoA ⇌ (S)-3-hydroxypalmitoyl-CoA  (intracellular)
   Genes: RC1_1348 or RC1_1463 or RC1_1743 or RC1_3054

Genes: RC1_0397, RC1_1744, RC1_3948, RC1_1948, RC1_0547, RC1_1743, RC1_1947, RC1_1348, RC1_1463, RC1_3054, MetaCyc_GHCM_373_MONOMER, MetaCyc_GHCM_627_MONOMER, MetaCyc_GHCM_955_MONOMER, MetaCyc_GHCM_1298_MONOMER, MetaCyc_GHCM_1329_MONOMER, MetaCyc_GHCM_1444_MONOMER, MetaCyc_GHCM_3508_MONOMER, MetaCyc_GHCM_3531_MONOMER, RC1_1370, RC1_3088, RC1_2696, RC1_2964, RC1_3535, RC1_3673, MetaCyc_GHCM_306_MONOMER, MetaCyc_GHCM_1351_MONOMER, MetaCyc_GHCM_3782_MONOMER, RC1_0378, RC1_1018, RC1_2142